Lactobacillus plantarum strain Nizo2257 (Tjmoutinho/Lactobacillus): Glycolysis / Gluconeogenesis
Organism: Lactiplantibacillus plantarum
22 reactions and 37 genes.
The model file names no subsystems; reactions are grouped by the subsystem or pathway that their identifiers have in BiGG, VMH, KEGG or MetaCyc, so a group may be only a fragment of its pathway.

reaction | equation | compartment | EC | gene rule | PMID
ATP:oxaloacetate carboxy-lyase (transphosphorylating;phosphoenolpyruvate-forming) | ATP + Oxaloacetate => ADP + CO2 + Phosphoenolpyruvate | cytosol | 4.1.1.49 | 1590_._232_._peg_._2814 | -
ITP:oxaloacetate carboxy-lyase (adding ITP; phosphoenolpyruvate-forming) | Oxaloacetate + ITP <=> CO2 + Phosphoenolpyruvate + IDP | cytosol | 4.1.1.32 | 1590_._232_._peg_._1726 | -
ATP:pyruvate 2-O-phosphotransferase | ATP + Pyruvate <=> ADP + Phosphoenolpyruvate + H+ | cytosol | 2.7.1.40 | 1590_._232_._peg_._2757 | -
2-phospho-D-glycerate hydro-lyase (phosphoenolpyruvate-forming) | 2-Phospho-D-glycerate <=> H2O + Phosphoenolpyruvate | cytosol | 4.2.1.11 | 1590_._232_._peg_._1096 or 1590_._232_._peg_._2736 | -
Salicin 6-phosphate glucohydrolase | H2O + Salicin-6P => beta-D-Glucose 6-phosphate + Saligenin | cytosol | 3.2.1.86 | (1590_._232_._peg_._1334 or 1590_._232_._peg_._1945 or 1590_._232_._peg_._2176 or 1590_._232_._peg_._2177) or (1590_._232_._peg_._1334 or 1590_._232_._peg_._1945 or 1590_._232_._peg_._2176 or 1590_._232_._peg_._2177) | -
beta-D-Glucose 6-phosphate ketol-isomerase | beta-D-Glucose 6-phosphate <=> D-fructose-6-phosphate | cytosol | 5.3.1.9 | 1590_._232_._peg_._77 | -
ATP:beta-D-glucose 6-phosphotransferase | ATP + beta-D-Glucose <=> ADP + H+ + beta-D-Glucose 6-phosphate | cytosol | 2.7.1.1, 2.7.1.2 | 1590_._232_._peg_._1763 | -
alpha-D-Glucose 6-phosphate ketol-isomerase | D-glucose-6-phosphate <=> beta-D-Glucose 6-phosphate | cytosol | 5.1.3.15, 5.3.1.9 | 1590_._232_._peg_._77 | -
D-Glyceraldehyde-3-phosphate:NAD+ oxidoreductase(phosphorylating) | NAD + Phosphate + Glyceraldehyde3-phosphate <=> NADH + H+ + 1,3-Bisphospho-D-glycerate | cytosol | 1.2.1.12, 1.2.1.59 | 1590_._232_._peg_._1093 | -
ATP:3-phospho-D-glycerate 1-phosphotransferase | ATP + 3-Phosphoglycerate <=> ADP + 1,3-Bisphospho-D-glycerate | cytosol | 2.7.2.3 | 1590_._232_._peg_._1094 | -
GTP:oxaloacetate carboxy-lyase (adding GTP;phosphoenolpyruvate-forming) | Oxaloacetate + GTP => CO2 + GDP + Phosphoenolpyruvate | cytosol | 4.1.1.32 | 1590_._232_._peg_._1726 | -
(S)-Lactate:NAD+ oxidoreductase | NAD + L-Lactate <=> NADH + Pyruvate + H+ | cytosol | 1.1.1.27 | (1590_._232_._peg_._1511 or 1590_._232_._peg_._1534 or 1590_._232_._peg_._214 or 1590_._232_._peg_._2490 or 1590_._232_._peg_._439) or (1590_._232_._peg_._1511 or 1590_._232_._peg_._1534 or 1590_._232_._peg_._214 or 1590_._232_._peg_._2490 or 1590_._232_._peg_._439) | -
pyruvate:thiamin diphosphate acetaldehydetransferase (decarboxylating) | Pyruvate + TPP + H+ => CO2 + 2-Hydroxyethyl-ThPP | cytosol | 1.2.4.1, 2.2.1.6, 4.1.1.1 | 1590_._232_._peg_._395 or (1590_._232_._peg_._748 and 1590_._232_._peg_._749) | -
2-(alpha-Hydroxyethyl)thiamine diphosphate:lipoamide | Lipoamide + 2-Hydroxyethyl-ThPP <=> TPP + S-Acetyldihydrolipoamide | cytosol | 1.2.4.1 | 1590_._232_._peg_._748 and 1590_._232_._peg_._749 | -
acetyl-CoA:enzyme N6-(dihydrolipoyl)lysine S-acetyltransferase | Acetyl-CoA + Dihydrolipoamide <=> CoA + S-Acetyldihydrolipoamide | cytosol | 2.3.1.12 | 1590_._232_._peg_._750 | -
D-glyceraldehyde-3-phosphate aldose-ketose-isomerase | Glyceraldehyde3-phosphate <=> Glycerone-phosphate | cytosol | 5.3.1.1 | 1590_._232_._peg_._1095 | -
Arbutin 6-phosphate glucohydrolase | H2O + Arbutin-6P => Quinol + beta-D-Glucose 6-phosphate | cytosol | 3.2.1.86 | (1590_._232_._peg_._1334 or 1590_._232_._peg_._1945 or 1590_._232_._peg_._2176 or 1590_._232_._peg_._2177) or (1590_._232_._peg_._1334 or 1590_._232_._peg_._1945 or 1590_._232_._peg_._2176 or 1590_._232_._peg_._2177) | -
2-Phospho-D-glycerate 2,3-phosphomutase | 2-Phospho-D-glycerate <=> 3-Phosphoglycerate | cytosol | 5.4.2.1, 5.4.2.11, 5.4.2.12 | 1590_._232_._peg_._2651 or 1590_._232_._peg_._985 | -
Ethanol:NAD+ oxidoreductase | NAD + Ethanol <=> NADH + H+ + Acetaldehyde | cytosol | 1.1.1.1, 1.1.1.71 | (1590_._232_._peg_._1264 or 1590_._232_._peg_._1309 or 1590_._232_._peg_._1553 or 1590_._232_._peg_._1681 or 1590_._232_._peg_._2628) or (1590_._232_._peg_._1264 or 1590_._232_._peg_._1309 or 1590_._232_._peg_._1553 or 1590_._232_._peg_._1681 or 1590_._232_._peg_._2628) | -
Acetaldehyde:NAD+ oxidoreductase | H2O + NAD + Acetaldehyde => NADH + Acetate + 2 H+ | cytosol | 1.2.1.3, 1.2.1.5 | 1590_._232_._peg_._2537 | -
alpha-D-Glucose 1-phosphate 1,6-phosphomutase | Glucose-1-phosphate <=> D-glucose-6-phosphate | cytosol | 5.4.2.2, 5.4.2.5 | 1590_._232_._peg_._1073 or (1590_._232_._peg_._2521 or 1590_._232_._peg_._2551 or 1590_._232_._peg_._2995) | -
D-glucose 1-epimerase | D-Glucose <=> beta-D-Glucose | cytosol | 5.1.3.3 | 1590_._232_._peg_._1128 or 1590_._232_._peg_._2343 | -